AGORA2 Escherichia coli 97 0246: Thiamine metabolism
Organism: Escherichia coli 97 0246
15 reactions and 22 genes.

reaction | equation | compartment | EC | gene rule | PMID
AHMMPS: 4-amino-5-hydroxymethyl-2-methylpyrimidine synthetase | 5-amino-1-(5-phospho-D-ribosyl)imidazole + Water -> 4-Amino-5-hydroxymethyl-2-methylpyrimidine + glycolaldehyde + 0.5 O2 + hydrogenphosphate | cytosol | - | EC970246_RS01475 | -
HMPK1: hydroxymethylpyrimidine kinase (ATP) | 4-Amino-5-hydroxymethyl-2-methylpyrimidine + ATP -> 4-Amino-2-methyl-5-phosphomethylpyrimidine + ADP + proton | cytosol | 2.7.1.49 | EC970246_RS19165 | -
PMPK: phosphomethylpyrimidine kinase | 4-Amino-2-methyl-5-phosphomethylpyrimidine + ATP -> 2-Methyl-4-amino-5-hydroxymethylpyrimidine diphosphate + ADP | cytosol | 2.7.4.7 | 869670.4.1451_18.peg | -
TMPPP: thiamine-phosphate diphosphorylase | 2-Methyl-4-amino-5-hydroxymethylpyrimidine diphosphate + 4-Methyl-5-(2-phosphoethyl)-thiazole + proton -> Diphosphate + Thiamin monophosphate | cytosol | 2.5.1.3 | EC970246_RS01480 | -
THMP: Thiamin Phosphatase | Water + Thiamin monophosphate -> hydrogenphosphate + Thiamin | cytosol | 3.1.3.1, 3.1.3.100, 3.1.3.2 | WP_001307855.1 | -
TMK: thiamine kinase | ATP + Thiamin -> ADP + proton + Thiamin monophosphate | cytosol | 2.7.1.89 | WP_001116551.1 or EC970246_RS10965 | -
TMPK: thiamine-phosphate kinase | ATP + Thiamin monophosphate -> ADP + Thiamine diphosphate | cytosol | 2.7.4.16 | EC970246_RS23110 or WP_000752129.1 | -
TMPPP_1: Thiamine-phosphate diphosphorylase | 2-Methyl-4-amino-5-hydroxymethylpyrimidine diphosphate + 4-Methyl-5-[2-(phosphonooxy)ethyl]-1,3-thiazole-2-carboxylate + 2 proton <-> Carbon dioxide + Diphosphate + Thiamin monophosphate | cytosol | - | 869670.4.5363_5.peg | -
TMN: thiaminase | Water + Thiamin -> 4-Amino-5-hydroxymethyl-2-methylpyrimidine + 4-Methyl-5-(2-hydroxyethyl)-thiazole + proton | cytosol | 3.5.99.2 | WP_001237072.1 or EC970246_RS00620 or WP_000766900.1 | -
HETZK: hydroxyethylthiazole kinase | 4-Methyl-5-(2-hydroxyethyl)-thiazole + ATP -> 4-Methyl-5-(2-phosphoethyl)-thiazole + ADP + proton | cytosol | 2.7.1.50 | WP_001195589.1 or EC970246_RS19160 | -
AMPMS2: 4-amino-2-methyl-5-phosphomethylpyrimidine synthetase | 5-amino-1-(5-phospho-D-ribosyl)imidazole + Water + Nicotinamide adenine dinucleotide -> 4-Amino-2-methyl-5-phosphomethylpyrimidine + 2 Formate + 3 proton + Nicotinamide adenine dinucleotide - reduced | cytosol | - | - | -
AMPMS3: 4-amino-2-methyl-5-phosphomethylpyrimidine synthetase | 5-amino-1-(5-phospho-D-ribosyl)imidazole + S-Adenosyl-L-methionine -> 4-Amino-2-methyl-5-phosphomethylpyrimidine + carbon monoxide + 5-Deoxyadenosine + Formate + 2 proton + L-methionine | cytosol | - | 869670.4.5364_16.peg | -
THII: tRNA uracil 4-sulfurtransferase | Adenylyl-[ThiS protein] + S-sulfanylcysteine-[IscS protein] + Nicotinamide adenine dinucleotide phosphate - reduced <-> AMP + HS-[IscS protein] + Nicotinamide adenine dinucleotide phosphate + Thiocarboxy-[ThiS protein] | cytosol | - | 869670.4.575_21.peg | -
DXYTST: Thiazole synthase | 1-deoxy-D-xylulose 5-phosphate + Iminoglycine + Thiocarboxy-[ThiS protein] <-> 2-[(2R,5Z)-2-Carboxy-4-methylthiazol-5(2H)-ylidene]ethyl phosphate + 2 Water + proton + [ThiS protein] | cytosol | - | 869670.4.5360.peg | -
THZPSN: thiazole phosphate synthesis | ATP + L-cysteine + 1-deoxy-D-xylulose 5-phosphate + L-tyrosine -> 4-Hydroxy-benzyl alcohol + 4-Methyl-5-(2-phosphoethyl)-thiazole + L-alanine + AMP + Carbon dioxide + Water + proton + Diphosphate | cytosol | - | (EC970246_RS01490 or WP_001166232.1) and EC970246_RS01495 and unknown genes and EC970246_RS01485 | -

Genes: EC970246_RS01475, 869670.4.5364_16.peg, 869670.4.5360.peg, WP_001195589.1, EC970246_RS19160, EC970246_RS19165, 869670.4.1451_18.peg, 869670.4.575_21.peg, WP_001307855.1, EC970246_RS01490, WP_001166232.1, EC970246_RS01495, EC970246_RS01485, WP_001116551.1, EC970246_RS10965, WP_001237072.1, EC970246_RS00620, WP_000766900.1, EC970246_RS23110, WP_000752129.1, EC970246_RS01480, 869670.4.5363_5.peg